agita_genomic (mishakula-group/Dechloromonas_agitata_GSM): formaldehyde oxidation I
Organism: an organism or community that the file does not name
7 reactions and 1 gene.

- D-glucose-6-phosphate-c0 <-> D-fructose-6-phosphate in the cytosol. D-glucose-6-phosphate aldose-ketose-isomerase (EC 5.3.1.9), encoded by NZ_KI912532_1_1506005_1504437.
- beta-D-Glucose 6-phosphate-c0 <-> D-fructose-6-phosphate in the cytosol. beta-D-Glucose 6-phosphate ketol-isomerase (EC 5.3.1.9), encoded by NZ_KI912532_1_1506005_1504437.
- NADP-c0 + D-glucose-6-phosphate-c0 <-> H+-c0 + NADPH-c0 + 6-phospho-D-glucono-1-5-lactone-c0 in the cytosol. D-glucose-6-phosphate:NADP+ 1-oxidoreductase (EC 1.1.1.49), no gene assigned.
- NADP-c0 + beta-D-Glucose 6-phosphate-c0 <-> H+-c0 + NADPH-c0 + 6-phospho-D-glucono-1-5-lactone-c0 in the cytosol. beta-D-Glucose-6-phosphate:NADP+ 1-oxoreductase (EC 1.1.1.49), no gene assigned.
- NADP-c0 + alpha-D-Glucose 6-phosphate-c0 <-> H+-c0 + NADPH-c0 + 6-phospho-D-glucono-1-5-lactone-c0 in the cytosol. D-glucose-6-phosphate:NADP+ 1-oxidoreductase (EC 1.1.1.49), no gene assigned.
- D-glucose-6-phosphate-c0 <-> beta-D-Glucose 6-phosphate-c0 in the cytosol. alpha-D-Glucose 6-phosphate ketol-isomerase (EC 5.3.1.9), encoded by NZ_KI912532_1_1506005_1504437.
- alpha-D-Glucose 6-phosphate-c0 <-> beta-D-Fructose 6-phosphate-c0 in the cytosol. alpha-D-Glucose 6-phosphate ketol-isomerase (EC 5.3.1.9), encoded by NZ_KI912532_1_1506005_1504437.